Path2Models BMID000000142526: Aflatoxin biosynthesis
Organism: Streptococcus agalactiae serotype Ia (strain GD201008-001)
1 reaction and 4 genes.
The model assigns no subsystems; reactions are grouped by the KEGG pathway of their KEGG reaction, so a group may be only a fragment of its pathway. Arrows are two-way because the pipeline did not curate directions.

1. Acetyl-CoA:carbon-dioxide ligase (ADP-forming), EC 6.4.1.2
   H(+) + malonyl-CoA(5-) + ADP + phosphate <-> acetyl-CoA(4-) + ATP + bicarbonate  (intracellular)
   Genes: A964_0356 or A964_0358 or A964_0359 or A964_0360

Genes: A964_0356, A964_0358, A964_0359, A964_0360